KBase model GCF_000328625.1: Reactions with no subsystem (part 2 of 2)
Organism: Halobacteroides halobius DSM 5150
217 reactions and 166 genes.

103. 6-methyl-trans-oct-2-enoyl-ACP:NAD+ oxidoreductase (A-specific) (rxn05434_c0), EC 1.3.1.0
   NADH + H+ + 6-methyl-trans-oct-2-enoyl-ACP => NAD + 6-methyl-octanoyl-ACP  (cytosol)

104. 6-methyl-octanoyl-ACP:malonyl-[acyl-carrier-protein] C-acyltransferase (decarboxylating) (rxn05367_c0), EC 2.3.1.0
   Malonyl-acyl-carrierprotein- + 6-methyl-octanoyl-ACP => CO2 + ACP + 8-methyl-3-oxo-decanoyl-ACP  (cytosol)
   Genes: HALHA_RS06975 and HALHA_RS06945

105. 8-methyl-3-oxo-decanoyl-ACP:NADP+ oxidoreductase (rxn05368_c0), EC 1.1.1.0
   NADPH + H+ + 8-methyl-3-oxo-decanoyl-ACP <=> NADP + 8-methyl-3-hydroxy-decanoyl-ACP  (cytosol)
   Genes: HALHA_RS07610 and HALHA_RS06960

106. 8-methyl-3-hydroxy-decanoyl-ACP hydro-lyase (rxn05369_c0), EC 4.2.1.0
   8-methyl-3-hydroxy-decanoyl-ACP => H2O + 8-methyl-trans-dec-2-enoyl-ACP  (cytosol)

107. 8-methyl-trans-dec-2-enoyl-ACP:NAD+ oxidoreductase (A-specific) (rxn05435_c0), EC 1.3.1.0
   NADH + H+ + 8-methyl-trans-dec-2-enoyl-ACP => NAD + 8-methyl-decanoyl-ACP  (cytosol)

108. 8-methyl-decanoyl-ACP:malonyl-[acyl-carrier-protein] C-acyltransferase (decarboxylating) (rxn05371_c0), EC 2.3.1.0
   Malonyl-acyl-carrierprotein- + 8-methyl-decanoyl-ACP => CO2 + ACP + 10-methyl-3-oxo-dodecanoyl-ACP  (cytosol)
   Genes: HALHA_RS06975 and HALHA_RS06945

109. 10-methyl-3-oxo-dodecanoyl-ACP:NADP+ oxidoreductase (rxn05372_c0), EC 1.1.1.0
   NADPH + H+ + 10-methyl-3-oxo-dodecanoyl-ACP <=> NADP + 10-methyl-3-hydroxy-dodecanoyl-ACP  (cytosol)
   Genes: HALHA_RS07610 and HALHA_RS06960

110. 10-methyl-3-hydroxy-dodecanoyl-ACP hydro-lyase (rxn05373_c0), EC 4.2.1.0
   10-methyl-3-hydroxy-dodecanoyl-ACP => H2O + 10-methyl-trans-dodec-2-enoyl-ACP  (cytosol)

111. 10-methyl-trans-dodec-2-enoyl-ACP:NAD+ oxidoreductase (A-specific) (rxn05436_c0), EC 1.3.1.0
   NADH + H+ + 10-methyl-trans-dodec-2-enoyl-ACP => NAD + 10-methyl-dodecanoyl-ACP  (cytosol)

112. 10-methyl-dodecanoyl-ACP:malonyl-[acyl-carrier-protein] C-acyltransferase (decarboxylating) (rxn05375_c0), EC 2.3.1.0
   Malonyl-acyl-carrierprotein- + 10-methyl-dodecanoyl-ACP => CO2 + ACP + 12-methyl-3-oxo-tetra-decanoyl-ACP  (cytosol)
   Genes: HALHA_RS06975 and HALHA_RS06945

113. 12-methyl-3-oxo-tetra-decanoyl-ACP:NADP+ oxidoreductase (rxn05376_c0), EC 1.1.1.0
   NADPH + H+ + 12-methyl-3-oxo-tetra-decanoyl-ACP <=> NADP + 12-methyl-3-hydroxy-tetra-decanoyl-ACP  (cytosol)
   Genes: HALHA_RS07610 and HALHA_RS06960

114. 12-methyl-3-hydroxy-tetra-decanoyl-ACP hydro-lyase (rxn05377_c0), EC 4.2.1.0
   12-methyl-3-hydroxy-tetra-decanoyl-ACP => H2O + 12-methyl-trans-tetra-dec-2-enoyl-ACP  (cytosol)

115. 12-methyl-trans-tetra-dec-2-enoyl-ACP:NAD+ oxidoreductase (A-specific) (rxn05437_c0), EC 1.3.1.0
   NADH + H+ + 12-methyl-trans-tetra-dec-2-enoyl-ACP => NAD + 12-methyl-tetra-decanoyl-ACP  (cytosol)

116. 12-methyl-tetra-decanoyl-ACP:malonyl-[acyl-carrier-protein] C-acyltransferase (decarboxylating) (rxn05379_c0), EC 2.3.1.0
   Malonyl-acyl-carrierprotein- + 12-methyl-tetra-decanoyl-ACP => CO2 + ACP + 14-methyl-3-oxo-hexa-decanoyl-ACP  (cytosol)
   Genes: HALHA_RS06975 and HALHA_RS06945

117. 14-methyl-3-oxo-hexa-decanoyl-ACP:NADP+ oxidoreductase (rxn05380_c0), EC 1.1.1.0
   NADPH + H+ + 14-methyl-3-oxo-hexa-decanoyl-ACP <=> NADP + 14-methyl-3-hydroxy-hexa-decanoyl-ACP  (cytosol)
   Genes: HALHA_RS07610 and HALHA_RS06960

118. 14-methyl-3-hydroxy-hexa-decanoyl-ACP hydro-lyase (rxn05381_c0), EC 4.2.1.0
   14-methyl-3-hydroxy-hexa-decanoyl-ACP => H2O + 14-methyl-trans-hexa-dec-2-enoyl-ACP  (cytosol)

119. 14-methyl-trans-hexa-dec-2-enoyl-ACP:NAD+ oxidoreductase (A-specific) (rxn05438_c0), EC 1.3.1.0
   NADH + H+ + 14-methyl-trans-hexa-dec-2-enoyl-ACP => NAD + 14-methyl-hexa-decanoyl-ACP  (cytosol)

120. DNA replication (rxn13783_c0)
   => DNA replication  (cytosol)
   Genes: HALHA_RS11275 and HALHA_RS11295 and HALHA_RS09170 and HALHA_RS00305 and HALHA_RS07780 and HALHA_RS09355 and HALHA_RS00005 and HALHA_RS03435 and HALHA_RS00035 and HALHA_RS03050 and HALHA_RS10615 and HALHA_RS00010 and HALHA_RS05890 and HALHA_RS01925 and HALHA_RS00230 and HALHA_RS02990 and HALHA_RS00040 and HALHA_RS02995 and HALHA_RS04925 and HALHA_RS03160 and HALHA_RS02310 and HALHA_RS04920 and HALHA_RS04320 and HALHA_RS07090 and HALHA_RS12770

121. aminopeptidase (rxn12637_c0), EC 3.4.13.18
   H2O + gly-asp-L <=> Glycine + L-Aspartate  (cytosol)
   Genes: HALHA_RS01070 or HALHA_RS02615 or HALHA_RS12225

122. Gly-Phe aminopeptidase (rxn12846_c0), EC 3.4.11.2
   H2O + Gly-Phe <=> Glycine + L-Phenylalanine  (cytosol)
   Genes: HALHA_RS01070 or HALHA_RS02615 or HALHA_RS12225

123. aminopeptidase (rxn12641_c0), EC 3.4.13.18
   H2O + L-alanylglycine <=> Glycine + L-Alanine  (cytosol)
   Genes: HALHA_RS01070 or HALHA_RS02615 or HALHA_RS12225

124. Gly-Try aminopeptidase (rxn12847_c0), EC 3.4.11.2
   H2O + Gly-Tyr <=> Glycine + L-Tyrosine  (cytosol)
   Genes: HALHA_RS01070 or HALHA_RS02615 or HALHA_RS12225

125. aminopeptidase (rxn12646_c0), EC 3.4.13.18
   H2O + Gly-Gln <=> Glycine + L-Glutamine  (cytosol)
   Genes: HALHA_RS01070 or HALHA_RS02615 or HALHA_RS12225

126. Gly-Cys aminopeptidase (rxn12844_c0), EC 3.4.11.2
   H2O + Gly-Cys <=> Glycine + L-Cysteine  (cytosol)
   Genes: HALHA_RS01070 or HALHA_RS02615 or HALHA_RS12225

127. methionyl aminopeptidase (rxn12634_c0)
   H2O + gly-glu-L <=> L-Glutamate + Glycine  (cytosol)
   Genes: HALHA_RS01070 or HALHA_RS02615 or HALHA_RS12225

128. 10-Formyltetrahydrofolate:L-glutamate ligase (ADP-forming) (rxn01210_c0), EC 6.3.2.12, 6.3.2.17
   ATP + L-Glutamate + 10-Formyltetrahydrofolate => ADP + Phosphate + H+ + 10-Formyl-THF-L-glutamate  (cytosol)
   Genes: HALHA_RS09860

129. methionyl aminopeptidase (rxn12640_c0)
   H2O + ala-L-glu-L <=> L-Glutamate + L-Alanine  (cytosol)
   Genes: HALHA_RS01070 or HALHA_RS02615 or HALHA_RS12225

130. 4-Hydroxy-L-glutamate:2-oxoglutarate aminotransferase (rxn02339_c0), EC 2.6.1.23
   2-Oxoglutarate + 4-Hydroxy-L-glutamate <=> L-Glutamate + 4-Hydroxy-2-oxoglutarate  (cytosol)
   Genes: HALHA_RS06810 and HALHA_RS08040 and HALHA_RS01910

131. methionyl aminopeptidase (rxn12644_c0)
   H2O + ala-L-Thr-L <=> L-Alanine + L-Threonine  (cytosol)
   Genes: HALHA_RS01070 or HALHA_RS02615 or HALHA_RS12225

132. aminopeptidase (rxn12639_c0), EC 3.4.13.18
   H2O + Ala-Gln <=> L-Alanine + L-Glutamine  (cytosol)
   Genes: HALHA_RS01070 or HALHA_RS02615 or HALHA_RS12225

133. aminopeptidase (rxn12633_c0), EC 3.4.13.18
   H2O + ala-L-asp-L <=> L-Alanine + L-Aspartate  (cytosol)
   Genes: HALHA_RS01070 or HALHA_RS02615 or HALHA_RS12225

134. aminopeptidase (rxn12642_c0), EC 3.4.13.18
   H2O + Ala-His <=> L-Alanine + L-Histidine  (cytosol)
   Genes: HALHA_RS01070 or HALHA_RS02615 or HALHA_RS12225

135. methionyl aminopeptidase (rxn12636_c0)
   H2O + H+ + met-L-ala-L <=> L-Alanine + L-Methionine  (cytosol)
   Genes: HALHA_RS01070 or HALHA_RS02615 or HALHA_RS12225

136. aminopeptidase (rxn12635_c0), EC 3.4.13.18
   H2O + Gly-Met <=> Glycine + L-Methionine  (cytosol)
   Genes: HALHA_RS01070 or HALHA_RS02615 or HALHA_RS12225

137. Gly-Leu aminopeptidase (rxn12845_c0), EC 3.4.11.2
   H2O + Gly-Leu <=> Glycine + L-Leucine  (cytosol)
   Genes: HALHA_RS01070 or HALHA_RS02615 or HALHA_RS12225

138. methionyl aminopeptidase (rxn12645_c0)
   H2O + gly-asn-L <=> Glycine + L-Asparagine  (cytosol)
   Genes: HALHA_RS01070 or HALHA_RS02615 or HALHA_RS12225

139. 4-methyl-pentanoyl-ACP:malonyl-[acyl-carrier-protein] C-acyltransferase (decarboxylating) (rxn05413_c0), EC 2.3.1.0
   Malonyl-acyl-carrierprotein- + 4-methyl-pentanoyl-ACP => CO2 + ACP + 6-methyl-3-oxo-heptanoyl-ACP  (cytosol)
   Genes: HALHA_RS06975 and HALHA_RS06945

140. 6-methyl-3-oxo-heptanoyl-ACP:NADP+ oxidoreductase (rxn05414_c0), EC 1.1.1.0
   NADPH + H+ + 6-methyl-3-oxo-heptanoyl-ACP <=> NADP + 6-methyl-3-hydroxy-heptanoyl-ACP  (cytosol)
   Genes: HALHA_RS07610 and HALHA_RS06960

141. NAD kinase (dTTP) (rxn10060_c0), EC 2.7.1.23
   NAD + TTP <=> NADP + H+ + dTDP  (cytosol)
   Genes: HALHA_RS02785

142. palmitoyl-lipoteichoic acid synthesis (n=24), linked, N-acetylglucosamine substituted (rxn10307_c0), EC 2.7.8.-
   24 UDP-N-acetylglucosamine + Palmitoyllipoteichoic acid (n=24), linked, unsubstituted <=> 24 UDP + Palmitoyllipoteichoic acid (n=24), linked, N-acetyl-D-glucosamine  (cytosol)
   Genes: HALHA_RS12090

143. methionyl aminopeptidase (rxn12638_c0)
   H2O + gly-pro-L => Glycine + L-Proline  (cytosol)
   Genes: HALHA_RS01070 or HALHA_RS02615 or HALHA_RS12225

144. 6-methyl-heptanoyl-ACP:malonyl-[acyl-carrier-protein] C-acyltransferase (decarboxylating) (rxn05417_c0), EC 2.3.1.0
   Malonyl-acyl-carrierprotein- + 6-methyl-heptanoyl-ACP => CO2 + ACP + 8-methyl-3-oxo-nonanoyl-ACP  (cytosol)
   Genes: HALHA_RS06975 and HALHA_RS06945

145. 8-methyl-3-oxo-nonanoyl-ACP:NADP+ oxidoreductase (rxn05418_c0), EC 1.1.1.0
   NADPH + H+ + 8-methyl-3-oxo-nonanoyl-ACP <=> NADP + 8-methyl-3-hydroxy-nonanoyl-ACP  (cytosol)
   Genes: HALHA_RS07610 and HALHA_RS06960

146. anteisopentadecanoyl-lipoteichoic acid synthesis (n=24), linked, N-acetylglucosamine substituted (rxn10314_c0), EC 2.7.8.-
   24 UDP-N-acetylglucosamine + Anteisopentadecanoyllipoteichoic acid (n=24), linked, unsubstituted <=> 24 UDP + Anteisopentadecanoyllipoteichoic acid (n=24), linked, N-acetyl-D-glucosamine  (cytosol)
   Genes: HALHA_RS12090

147. NCAIR synthetase and NCAIR mutase (rxn05229_c0)
   ATP + H2CO3 + AIR => ADP + Phosphate + H+ + 5'-Phosphoribosyl-4-carboxy-5-aminoimidazole  (cytosol)
   Genes: HALHA_RS12680 and HALHA_RS12685

148. 4-amino-5-hydroxymethyl-2-methylpyrimidine synthetase (rxn09997_c0)
   H2O + AIR <=> 0.5 O2 + Phosphate + H+ + Glycolaldehyde + Toxopyrimidine  (cytosol)
   Genes: HALHA_RS03835

149. Acetyl-CoA:carbon-dioxide ligase (ADP-forming) (rxn06673_c0), EC 6.4.1.2
   Acetyl-CoA + Carboxybiotin-carboxyl-carrier protein => Malonyl-CoA + Holo-[carboxylase]  (cytosol)
   Genes: HALHA_RS01980 and HALHA_RS01985

150. guanylate kinase (GMP:dATP) (rxn09562_c0)
   H+ + dATP + GMP <=> GDP + dADP  (cytosol)
   Genes: HALHA_RS04215

151. Isomaltose 6-alpha-D-glucanohydrolase (rxn01259_c0), EC 3.2.1.10
   H2O + Brachiose => 2 D-Glucose  (cytosol)
   Genes: HALHA_RS00580 and HALHA_RS07575

152. beta-glucosidase (methyl-alpha-D-glucoside) (rxn09978_c0), EC 3.2.1.21
   H2O + alpha-Methyl-D-glucoside <=> D-Glucose + Methanol  (cytosol)
   Genes: HALHA_RS01305

153. beta-glucosidase (rxn09979_c0), EC 3.2.1.21
   H2O + beta-Methylglucoside <=> D-Glucose + Methanol  (cytosol)
   Genes: HALHA_RS01305

154. RNA transcription (rxn13784_c0)
   => RNA transcription  (cytosol)
   Genes: HALHA_RS03090 and HALHA_RS09165 and HALHA_RS02625 and HALHA_RS00930 and HALHA_RS06940 and HALHA_RS01100 and HALHA_RS03445 and HALHA_RS06890 and HALHA_RS12895 and HALHA_RS00935

155. alpha-N-arabinofuranosidase (rxn09988_c0), EC 3.2.1.55
   2 H2O + Arabinan => 3 L-Arabinose  (cytosol)
   Genes: HALHA_RS08420 or HALHA_RS08460

156. aminopeptidase (rxn12643_c0), EC 3.4.13.18
   H2O + Ala-Leu => L-Alanine + L-Leucine  (cytosol)
   Genes: HALHA_RS01070 or HALHA_RS02615 or HALHA_RS12225

157. Protein biosynthesis (rxn13782_c0)
   => Protein biosynthesis  (cytosol)
   Genes: HALHA_RS00995 and HALHA_RS00830 and HALHA_RS12775 and HALHA_RS09385 and HALHA_RS09685 and HALHA_RS00945 and HALHA_RS01040 and HALHA_RS00990 and HALHA_RS04330 and HALHA_RS09875 and HALHA_RS01080 and HALHA_RS00840 and HALHA_RS09200 and HALHA_RS01010 and HALHA_RS12750 and HALHA_RS09205 and HALHA_RS05040 and HALHA_RS03100 and HALHA_RS12765 and HALHA_RS10125 and HALHA_RS06990 and HALHA_RS00940 and HALHA_RS00965 and HALHA_RS03470 and HALHA_RS01015 and HALHA_RS01105 and HALHA_RS01000 and HALHA_RS01020 and HALHA_RS00980 and HALHA_RS10200 and HALHA_RS05905 and HALHA_RS10110 and HALHA_RS00960 and HALHA_RS00740 and HALHA_RS01050 and HALHA_RS02985 and HALHA_RS10240 and HALHA_RS01030 and HALHA_RS01130 and HALHA_RS11255 and HALHA_RS01135 and HALHA_RS01005 and HALHA_RS00970 and HALHA_RS01045 and HALHA_RS00985 and HALHA_RS10250 and HALHA_RS03075 and HALHA_RS00890 and HALHA_RS10195 and HALHA_RS00915 and HALHA_RS09695 and HALHA_RS01035 and HALHA_RS00925 and HALHA_RS01025 and HALHA_RS09350 and HALHA_RS00670 and HALHA_RS00920 and HALHA_RS09035 and HALHA_RS03360 and HALHA_RS00360 and HALHA_RS09030 and HALHA_RS01090 and HALHA_RS04205 and HALHA_RS00140 and HALHA_RS11260 and HALHA_RS12150 and HALHA_RS10235 and HALHA_RS01055 and HALHA_RS11265 and HALHA_RS12205 and HALHA_RS01085 and HALHA_RS00975 and HALHA_RS01095

158. 12-methyl-tridecanoyl-ACP:malonyl-[acyl-carrier-protein] C-acyltransferase (decarboxylating) (rxn05429_c0), EC 2.3.1.0
   Malonyl-acyl-carrierprotein- + 12-methyl-tridecanoyl-ACP => CO2 + ACP + 14-methyl-3-oxo-pentadecanoyl-ACP  (cytosol)
   Genes: HALHA_RS06975 and HALHA_RS06945

159. 14-methyl-3-oxo-pentadecanoyl-ACP:NADP+ oxidoreductase (rxn05430_c0), EC 1.1.1.0
   NADPH + H+ + 14-methyl-3-oxo-pentadecanoyl-ACP <=> NADP + 14-methyl-3-hydroxy-pentadecanoyl-ACP  (cytosol)
   Genes: HALHA_RS07610 and HALHA_RS06960

160. Maltodextrin glucosidase (dextrin) (rxn09989_c0)
   5 H2O + Dextrin => 6 D-Glucose  (cytosol)
   Genes: HALHA_RS00580 and HALHA_RS07575

161. ATP:D-fructose 6-phosphotransferase (rxn00547_c0), EC 2.7.1.1, 2.7.1.4
   ATP + D-Fructose <=> ADP + H+ + D-fructose-6-phosphate  (cytosol)
   Genes: HALHA_RS08960 and HALHA_RS04075

162. D-mannose-6-phosphate aldose-ketose-isomerase (rxn00559_c0), EC 5.3.1.8
   D-mannose-6-phosphate <=> D-fructose-6-phosphate  (cytosol)
   Genes: HALHA_RS06625

163. D-glucose-6-phosphate aldose-ketose-isomerase (rxn00558_c0), EC 5.3.1.9
   D-glucose-6-phosphate <=> D-fructose-6-phosphate  (cytosol)
   Genes: HALHA_RS02430

164. 2-Acetolactate methylmutase (rxn02187_c0), EC 5.4.99.3
   ALCTT <=> 2-Oxo-3-hydroxyisovalerate  (cytosol)
   Genes: HALHA_RS01245

165. 3-Oxooctodecanoyl-ACP:malonyl-[acyl-carrier-protein] C-acyltransferase (decarboxylating) (rxn05460_c0), EC 2.3.1.0
   hexadecanoyl-acp + Malonyl-acyl-carrierprotein- => CO2 + ACP + 3-Oxooctodecanoyl-ACP  (cytosol)
   Genes: HALHA_RS06975 and HALHA_RS06945

166. 3-Hydroxyoctodecanoyl-ACP:NADP+ oxidoreductase (rxn05461_c0), EC 1.1.1.0
   NADPH + H+ + 3-Oxooctodecanoyl-ACP <=> NADP + 3-Hydroxyoctodecanoyl-ACP  (cytosol)
   Genes: HALHA_RS07610 and HALHA_RS06960

167. isopentadecanoyl-lipoteichoic acid synthesis (n=24), linked, N-acetylglucosamine substituted (rxn10313_c0), EC 2.7.8.-
   24 UDP-N-acetylglucosamine + Isopentadecanoyllipoteichoic acid (n=24), linked, unsubstituted <=> 24 UDP + Isopentadecanoyllipoteichoic acid (n=24), linked, N-acetyl-D-glucosamine  (cytosol)
   Genes: HALHA_RS12090

168. rxn04132 (rxn04132_c0)
   H2O + 5-Hydroxyisourate => CO2 + H+ + (R)-Allantoin  (cytosol)

169. ATP:5-dehydro-2-deoxy-D-gluconate 6-phosphotransferase (rxn03932_c0)
   ATP + DKH <=> ADP + H+ + DKHP  (cytosol)
   Genes: HALHA_RS12295 and HALHA_RS12285

170. Glycerone phosphate phosphohydrolase (alkaline optimum) (rxn00743_c0), EC 3.1.3.1, 3.1.3.2
   H2O + Glycerone-phosphate => Phosphate + Glycerone  (cytosol)
   Genes: HALHA_RS00285

171. glycerol-3-phosphate: acyl-coa acyltransferase (16:0) (rxn10202_c0), EC 2.3.1.15
   H+ + Glycerol-3-phosphate + Palmitoyl-CoA => CoA + 1-hexadecanoyl-sn-glycerol 3-phosphate  (cytosol)
   Genes: HALHA_RS07795 and HALHA_RS06980

172. palmitoyl-1-acylglycerol-3-phosphate O-acyltransferase (rxn10211_c0), EC 2.3.1.51
   Palmitoyl-CoA + 1-hexadecanoyl-sn-glycerol 3-phosphate => CoA + 1,2-dihexadecanoyl-sn-glycerol 3-phosphate  (cytosol)
   Genes: HALHA_RS06880

173. isohexadecanoyl-lipoteichoic acid synthesis (n=24), linked, N-acetylglucosamine substituted (rxn10315_c0), EC 2.7.8.-
   24 UDP-N-acetylglucosamine + Isohexadecanoyllipoteichoic acid (n=24), linked, unsubstituted <=> 24 UDP + Isohexadecanoyllipoteichoic acid (n=24), linked, N-acetyl-D-glucosamine  (cytosol)
   Genes: HALHA_RS12090

174. 6-phospho-beta-D-glucosyl-(1->4)-D-glucose 6-phosphoglucohydrolase (rxn00608_c0), EC 3.2.1.86
   H2O + cellobiose 6-phoshate => D-Glucose + D-glucose-6-phosphate  (cytosol)
   Genes: HALHA_RS05560 and HALHA_RS00145

175. 1,4-alpha-glucan-branching enzyme (rxn05740_c0)
   Phosphate + Glycogen <=> Glucose-1-phosphate + glycogen(n-1)  (cytosol)
   Genes: HALHA_RS11490 and HALHA_RS05625

176. rxn04133 (rxn04133_c0)
   H2O + 5-Hydroxyisourate => CO2 + H+ + Allantoin  (cytosol)

177. 8-methyl-nonanoyl-ACP:malonyl-[acyl-carrier-protein] C-acyltransferase (decarboxylating) (rxn05421_c0), EC 2.3.1.0
   Malonyl-acyl-carrierprotein- + 8-methyl-nonanoyl-ACP => CO2 + ACP + 10-methyl-3-oxo-undecanoyl-ACP  (cytosol)
   Genes: HALHA_RS06975 and HALHA_RS06945

178. 10-methyl-3-oxo-undecanoyl-ACP:NADP+ oxidoreductase (rxn05422_c0), EC 1.1.1.0
   NADPH + H+ + 10-methyl-3-oxo-undecanoyl-ACP <=> NADP + 10-methyl-3-hydroxy-undecanoyl-ACP  (cytosol)
   Genes: HALHA_RS07610 and HALHA_RS06960

179. hydrogen peroxide reductase (thioredoxin) (rxn09296_c0), EC 1.11.1.-
   H2O2 + trdrd => 2 H2O + trdox  (cytosol)
   Genes: HALHA_RS10725 and HALHA_RS07125

180. myristoyl-lipoteichoic acid synthesis (n=24), linked, N-acetylglucosamine substituted (rxn10308_c0), EC 2.7.8.-
   24 UDP-N-acetylglucosamine + Myristoyllipoteichoic acid (n=24), linked, unsubstituted <=> 24 UDP + Myristoyllipoteichoic acid (n=24), linked, N-acetyl-D-glucosamine  (cytosol)
   Genes: HALHA_RS12090

181. isotetradecanoyl-lipoteichoic acid synthesis (n=24), linked, N-acetylglucosamine substituted (rxn10312_c0), EC 2.7.8.-
   24 UDP-N-acetylglucosamine + Isotetradecanoyllipoteichoic acid (n=24), linked, unsubstituted <=> 24 UDP + Isotetradecanoyllipoteichoic acid (n=24), linked, N-acetyl-D-glucosamine  (cytosol)
   Genes: HALHA_RS12090

182. 10-methyl-undecanoyl-ACP:malonyl-[acyl-carrier-protein] C-acyltransferase (decarboxylating) (rxn05425_c0), EC 2.3.1.0
   Malonyl-acyl-carrierprotein- + 10-methyl-undecanoyl-ACP => CO2 + ACP + 12-methyl-3-oxo-tridecanoyl-ACP  (cytosol)
   Genes: HALHA_RS06975 and HALHA_RS06945

183. 12-methyl-3-oxo-tridecanoyl-ACP:NADP+ oxidoreductase (rxn05426_c0), EC 1.1.1.0
   NADPH + H+ + 12-methyl-3-oxo-tridecanoyl-ACP <=> NADP + 12-methyl-3-hydroxy-tridecanoyl-ACP  (cytosol)
   Genes: HALHA_RS07610 and HALHA_RS06960

184. anteisoheptadecanoyl-UDP-glucosyltransferase (monoglucosyl) (rxn10284_c0)
   UDP-glucose + 1,2-Dianteisoheptadecanoyl-sn-glycerol => UDP + Monoglucosyl-1,2 dianteisoheptadecanoylglycerol  (cytosol)

185. anteisoheptadecanoyl-UDP-glucosyltransferase (diglucosyl) (rxn10275_c0)
   UDP-glucose + Monoglucosyl-1,2 dianteisoheptadecanoylglycerol => UDP + Diglucosyl-1,2 dianteisoheptadecanoylglycerol  (cytosol)

186. anteisoheptadecanoyl-lipoteichoic acid synthesis (n=24), linked, unsubstituted (rxn10293_c0), EC 2.7.8.12
   24 CDPglycerol + Diglucosyl-1,2 dianteisoheptadecanoylglycerol => 24 CMP + 24 H+ + Anteisoheptadecanoyllipoteichoic acid (n=24), linked, unsubstituted  (cytosol)

187. anteisoheptadecanoyl-lipoteichoic acid synthesis (n=24), linked, N-acetylglucosamine substituted (rxn10311_c0), EC 2.7.8.-
   24 UDP-N-acetylglucosamine + Anteisoheptadecanoyllipoteichoic acid (n=24), linked, unsubstituted <=> 24 UDP + Anteisoheptadecanoyllipoteichoic acid (n=24), linked, N-acetyl-D-glucosamine  (cytosol)
   Genes: HALHA_RS12090

188. anteisoheptadecanoyl-lipoteichoic acid synthesis (n=24), linked, glucose substituted (rxn10302_c0), EC 2.4.1.52
   24 UDP-glucose + Anteisoheptadecanoyllipoteichoic acid (n=24), linked, unsubstituted => 24 UDP + Anteisoheptadecanoyllipoteichoic acid (n=24), linked, glucose substituted  (cytosol)

189. anteisoheptadecanoyl-lipoteichoic acid synthesis (n=24), unlinked, D-alanine substituted (rxn10320_c0)
   24 ATP + 24 D-Alanine + Anteisoheptadecanoyllipoteichoic acid (n=24), linked, unsubstituted => 24 PPi + 24 AMP + 48 H+ + Anteisoheptadecanoyllipoteichoic acid (n=24), linked, D-alanine substituted  (cytosol)

190. TECA4S (rxn10197_c0)
   H2O + 30 UDP-glucose + 30 UDP-N-acetyl-D-galactosamine => 30 UDP + 30 H+ + 30 UMP + tcam  (cytosol)

191. isoheptadecanoyl-UDP-glucosyltransferase (monoglucosyl) (rxn10283_c0)
   UDP-glucose + 1,2-Diisoheptadecanoyl-sn-glycerol => UDP + Monoglucosyl-1,2 diisoheptadecanoylglycerol  (cytosol)

192. isoheptadecanoyl-UDP-glucosyltransferase (diglucosyl) (rxn10274_c0)
   UDP-glucose + Monoglucosyl-1,2 diisoheptadecanoylglycerol => UDP + Diglucosyl-1,2 diisoheptadecanoylglycerol  (cytosol)

193. isoheptadecanoyl-lipoteichoic acid synthesis (n=24), linked, unsubstituted (rxn10292_c0), EC 2.7.8.12
   24 CDPglycerol + Diglucosyl-1,2 diisoheptadecanoylglycerol => 24 CMP + 24 H+ + Isoheptadecanoyllipoteichoic acid (n=24), linked, unsubstituted  (cytosol)

194. isoheptadecanoyl-lipoteichoic acid synthesis (n=24), linked, N-acetylglucosamine substituted (rxn10310_c0), EC 2.7.8.-
   24 UDP-N-acetylglucosamine + Isoheptadecanoyllipoteichoic acid (n=24), linked, unsubstituted <=> 24 UDP + Isoheptadecanoyllipoteichoic acid (n=24), linked, N-acetyl-D-glucosamine  (cytosol)
   Genes: HALHA_RS12090

195. isoheptadecanoyl-lipoteichoic acid synthesis (n=24), linked, glucose substituted (rxn10301_c0), EC 2.4.1.52
   24 UDP-glucose + Isoheptadecanoyllipoteichoic acid (n=24), linked, unsubstituted => 24 UDP + Isoheptadecanoyllipoteichoic acid (n=24), linked, glucose substituted  (cytosol)

196. isoheptadecanoyl-lipoteichoic acid synthesis (n=24), unlinked, D-alanine substituted (rxn10319_c0)
   24 ATP + 24 D-Alanine + Isoheptadecanoyllipoteichoic acid (n=24), linked, unsubstituted => 24 PPi + 24 AMP + 48 H+ + Isoheptadecanoyllipoteichoic acid (n=24), linked, D-alanine substituted  (cytosol)

197. CDP-glycerol:poly(glycerophosphate) glycerophosphotransferase (rxn10192_c0), EC 2.7.8.12
   45 CDPglycerol + N-Acetyl-beta-D-mannosaminyl-1,4-N-acetyl-D- glucosaminyldiphosphoundecaprenol => 45 CMP + 45 H+ + Prenol-45n teichoic acid  (cytosol)

198. D-alanine-poly(phosphoribitol) ligase (rxn10191_c0), EC 6.1.1.13
   45 ATP + 45 D-Alanine + Prenol-45n teichoic acid => 45 PPi + 45 AMP + 90 H+ + Prenol-45n teichoic acid-alanine substituted  (cytosol)

199. Poly(glycerol-phosphate) alpha-glucosyltransferase (rxn10193_c0), EC 2.4.1.52
   45 UDP-glucose + Prenol-45n teichoic acid => 45 UDP + Prenol-45n teichoic acid-glucose substituted  (cytosol)

200. stearoyl-UDP-glucosyltransferase (monoglucosyl) (rxn10282_c0)
   UDP-glucose + 1,2-Diacyl-sn-glycerol dioctadecanoyl => UDP + Monoglucosyl-1,2 distearoylglycerol  (cytosol)

201. stearoyl-UDP-glucosyltransferase (diglucosyl) (rxn10273_c0)
   UDP-glucose + Monoglucosyl-1,2 distearoylglycerol => UDP + Diglucosyl-1,2 distearoylglycerol  (cytosol)

202. stearoyl-lipoteichoic acid synthesis (n=24), linked, unsubstituted (rxn10291_c0), EC 2.7.8.12
   24 CDPglycerol + Diglucosyl-1,2 distearoylglycerol => 24 CMP + 24 H+ + Stearoyllipoteichoic acid (n=24), linked, unsubstituted  (cytosol)

203. stearoyl-lipoteichoic acid synthesis (n=24), linked, N-acetylglucosamine substituted (rxn10309_c0), EC 2.7.8.-
   24 UDP-N-acetylglucosamine + Stearoyllipoteichoic acid (n=24), linked, unsubstituted <=> 24 UDP + Stearoyllipoteichoic acid (n=24), linked, N-acetyl-D-glucosamine  (cytosol)
   Genes: HALHA_RS12090

204. stearoyl-lipoteichoic acid synthesis (n=24), unlinked, D-alanine substituted (rxn10318_c0)
   24 ATP + 24 D-Alanine + Stearoyllipoteichoic acid (n=24), linked, unsubstituted => 24 PPi + 24 AMP + 48 H+ + Stearoyllipoteichoic acid (n=24), linked, D-alanine substituted  (cytosol)

205. stearoyl-lipoteichoic acid synthesis (n=24), linked, glucose substituted (rxn10300_c0), EC 2.4.1.52
   24 UDP-glucose + Stearoyllipoteichoic acid (n=24), linked, unsubstituted => 24 UDP + Stearoyllipoteichoic acid (n=24), linked, glucose substituted  (cytosol)

206. Adenosine 3',5'-bisphosphate 3'-phosphohydrolase (rxn00137_c0), EC 3.1.3.7
   H2O + Adenosine 3-5-bisphosphate => Phosphate + AMP  (cytosol)

207. menaquinone biosynthesis protein-related (rxn04675_c0), EC 2.5.1.64, 4.1.1.71, 4.1.3.-
   2-Oxoglutarate + H+ + Isochorismate => CO2 + Pyruvate + SHCHC  (cytosol)

208. pyruvate ferredoxin oxidoreductase (rxn05938_c0), EC 1.2.7.1
   CO2 + Acetyl-CoA + H+ + Reducedferredoxin <=> CoA + Pyruvate + Oxidizedferredoxin  (cytosol)
   Genes: HALHA_RS00255 or HALHA_RS00270 or HALHA_RS00265 or HALHA_RS00260 or HALHA_RS00245

209. 2-Acetolactate pyruvate-lyase (carboxylating) (rxn02185_c0), EC 2.2.1.6
   TPP + ALCTT <=> Pyruvate + 2-Hydroxyethyl-ThPP  (cytosol)
   Genes: HALHA_RS01235 and HALHA_RS01240

210. (S)-2-Aceto-2-hydroxybutanoate pyruvate-lyase (carboxylating) (rxn03194_c0), EC 2.2.1.6
   2-Oxobutyrate + 2-Hydroxyethyl-ThPP <=> TPP + 2-Aceto-2-hydroxybutanoate  (cytosol)
   Genes: HALHA_RS01235 and HALHA_RS01240

211. sulphite reductase (rxn05902_c0), EC 1.8.7.1
   3 H2O + H2S + 3 Oxidizedferredoxin <=> 6 H+ + Sulfite + 3 Reducedferredoxin  (cytosol)
   Genes: HALHA_RS11455

212. 2-octaprenyl-6-methoxyphenol hydroxylase (rxn12224_c0)
   O2 + 2-Octaprenyl-6-methoxyphenol => H2O + 2-Octaprenyl-6-methoxy-1,4-benzoquinone  (cytosol)

213. rxn12008 (rxn12008_c0), EC 2.5.1.-
   Isopentenyldiphosphate + all-trans-Heptaprenyl diphosphate => PPi + H+ + Farnesylfarnesylgeraniol  (cytosol)

214. nitrite oxidase (rxn14184_c0)
   O2 + 2 Nitrite => 2 Nitrate  (cytosol)

215. alpha-D-Glucose-1-phosphate:alpha-D-glucose-1-phosphate 4-alpha-D-glucosyltransferase (dephosphorylating) (rxn00703_c0), EC 2.4.1.139
   2 Phosphate + Maltose => H2O + 2 Glucose-1-phosphate  (cytosol)

216. S-Adenosyl-L-methionine hydrolase (rxn00125_c0), EC 3.3.1.2
   H+ + 5-Methylthioadenosine + L-Homoserine => H2O + S-Adenosyl-L-methionine  (cytosol)

217. Spermidine synthase (rxn13085_c0)
   S-Adenosyl-L-methionine + Putrescine => CO2 + 5-Methylthioadenosine + Spermidine  (cytosol)